One subsystem of 1440772.3 (emmamglass/PATHGENN), a genome-scale metabolic model of Streptococcus pyogenes STAB901: 11 reactions and 10 genes.
The model file names no subsystems; reactions are grouped by the subsystem or pathway that their identifiers have in BiGG, VMH, KEGG or MetaCyc, so a group may be only a fragment of its pathway.
The model names genes by KEGG entries, such as lbj:LBJ_1632. These are probably homologs, not this organism's own genes.

1. Phsophatidyl-L-serine carboxy-lyase, EC 4.1.1.65
   ps_BS + H+ ⇌ Phosphatidylethanolamine + CO2  (cytosol)
   Genes: lbj:LBJ_1632

2. CTP:phosphatidate cytidyltransferase, EC 2.7.7.41
   CTP + 1,2-diacyl-sn-glycerol 3-phosphate ⇌ CDP-diacylglycerol + PPi  (cytosol)
   Genes: spy:SPy_1964

3. CDPdiacylglycerol:sn-glycerol-3-phosphate 3-phosphatidyltransferase, EC 2.7.8.5
   Glycerol-3-phosphate + CDP-diacylglycerol ⇌ CMP + H+ + Phosphatidylglycerophosphate  (cytosol)
   Genes: spy:SPy_2196

4. Phosphatidylglycerophosphate phosphohydrolase, EC 3.1.3.27
   Phosphatidylglycerophosphate + H2O ⇌ Phosphatidylglycerol + Phosphate  (cytosol)
   Genes: bpu:BPUM_2891 or spyo:STAB901_07555

5. cardiolipin synthase, EC 2.7.8.-
   2 Phosphatidylglycerol ⇌ Cardiolipin + Glycerol  (cytosol)
   Genes: spyo:STAB901_05220

6. Glycerophosphodiester phosphodiesterase (Glycerophosphoethanolamine), EC 3.1.4.2, 3.1.4.46
   Glycerophosphoethanolamine + H2O → Aminoethanol + H+ + Glycerol-3-phosphate  (cytosol)
   Genes: spg:SpyM3_0566 or spy:SPy_0839

7. Glycerol-3-Phosphate Oxidase, EC 1.1.3.21
   O2 + Glycerol-3-phosphate → H2O2 + Glycerone-phosphate  (cytosol)
   Genes: spyo:STAB901_06940

8. 1.1.1.8-RXN, EC 1.1.1.94
   NAD + Glycerol-3-phosphate ⇌ NADH + H+ + Glycerone-phosphate  (cytosol)
   Genes: spy:SPy_0226

9. Glycerol-3-Phosphate Dehydrogenase (Nad(P)+)-(Nadp), EC 1.1.1.94
   NADP + Glycerol-3-phosphate ⇌ NADPH + H+ + Glycerone-phosphate  (cytosol)
   Genes: spy:SPy_0226

10. CTP:sn-glycerol-3-phosphate cytidylyltransferase, EC 2.7.7.39
   CTP + Glycerol-3-phosphate ⇌ PPi + CDPglycerol  (cytosol)

11. Sn-Glycero-3-Phosphocholine Glycerophosphohydrolase, EC 3.1.4.2, 3.1.4.46
   Glycerophosphocholine + H2O → Choline + H+ + Glycerol-3-phosphate  (cytosol)
   Genes: spg:SpyM3_0566 or spy:SPy_0839

Subsystem: Glycerophospholipid metabolism